KBase model GCF_001305595.1: Fatty Acid Degradation
Organism: Azospirillum thiophilum
5 reactions and 39 genes.
The model file names no subsystems; reactions are grouped by the subsystem or pathway that their identifiers have in BiGG, VMH, KEGG or MetaCyc, so a group may be only a fragment of its pathway.

1. (S)-3-Hydroxybutanoyl-CoA:NAD+ oxidoreductase, EC 1.1.1.211, 1.1.1.35
   NAD + (S)-3-Hydroxybutyryl-CoA <-> NADH + H+ + Acetoacetyl-CoA  (cytosol)
   Genes: AL072_RS15440 and AL072_RS16235 and AL072_RS14270 and AL072_RS22455 and AL072_RS00230 and AL072_RS16330 and AL072_RS16325 and AL072_RS21185

2. Acetyl-CoA:acetyl-CoA C-acetyltransferase, EC 2.3.1.9
   2 Acetyl-CoA <-> CoA + Acetoacetyl-CoA  (cytosol)
   Genes: (AL072_RS21965 and AL072_RS16230 and AL072_RS27595 and AL072_RS16985 and AL072_RS27145 and AL072_RS15435 and AL072_RS28315 and AL072_RS21660 and AL072_RS22420) or (AL072_RS23955 and AL072_RS23765 and AL072_RS16305 and AL072_RS16230 and AL072_RS27595 and AL072_RS07385 and AL072_RS16985 and AL072_RS27145 and AL072_RS21875 and AL072_RS15435 and AL072_RS28315 and AL072_RS21630 and AL072_RS22420 and AL072_RS21590)

3. (S)-3-Hydroxybutanoyl-CoA 3-epimerase, EC 5.1.2.3
   (S)-3-Hydroxybutyryl-CoA <-> (R)-3-Hydroxybutanoyl-CoA  (cytosol)
   Genes: AL072_RS14270 and AL072_RS22455

4. (S)-3-Hydroxybutanoyl-CoA hydro-lyase, EC 4.2.1.-, 4.2.1.17, 4.2.1.55
   (S)-3-Hydroxybutyryl-CoA <-> H2O + Crotonyl-CoA  (cytosol)
   Genes: AL072_RS27955 and AL072_RS26800 and AL072_RS16240 and AL072_RS13650 and AL072_RS19775 and AL072_RS21980 and AL072_RS22455 and AL072_RS14270 and AL072_RS16345 and AL072_RS16210 and AL072_RS05480 and AL072_RS23970 and AL072_RS10490 and AL072_RS21910 and AL072_RS27140 and AL072_RS27215

5. Butanoyl-CoA:oxygen 2-oxidoreductase, EC 1.3.3.6, 1.3.8.1, 1.3.99.-
   Crotonyl-CoA + FADH2 -> FAD + H+ + Butyryl-CoA  (cytosol)
   Genes: AL072_RS28320